SRR9220458.asm1 (Gibbons-Lab/2021_microbiome_course_data): Murein Biosynthesis
Organism: an organism or community that the file does not name
10 reactions and 9 genes.
The model file names no subsystems; reactions are grouped by the subsystem or pathway that their identifiers have in BiGG, VMH, KEGG or MetaCyc, so a group may be only a fragment of its pathway.

1. Murein D,D-carboxypeptidase (murein5p3p) (periplasm), EC 3.4.16.4
   H2O + Two linked disacharide pentapeptide and tripeptide murein units (uncrosslinked, middle of chain) => D-Alanine + Two linked disacharide tetrapeptide and tripeptide murein units (uncrosslinked, middle of chain)  (periplasm)
   Genes: k141_565_46
   MetaNetX MNXR143209

2. Murein polymerizing transglycosylase
   2 Undecaprenyl-diphospho-N-acetylmuramoyl-(N-acetylglucosamine)-L-ala-D-glu-meso-2,6-diaminopimeloyl-D-ala-D-ala [cytosol] => 2 H+ [cytosol] + Two linked disacharide pentapeptide murein units (uncrosslinked, middle of chain) [periplasm] + 2 Undecaprenyl diphosphate [cytosol]
   Genes: k141_241_36 or k141_241_39 or k141_79_28 or k141_81_9 or (k141_79_28 and k141_81_9)
   MetaNetX MNXR143249

3. Murein crosslinking transpeptidase 1A:(A2pm->D-ala) (periplasm)
   Two linked disacharide pentapeptide murein units (uncrosslinked, middle of chain) => D-Alanine + Two disacharide linked murein units, pentapeptide crosslinked tetrapeptide (A2pm->D-ala) (middle of chain)  (periplasm)
   Genes: k141_182_16 or k141_241_35 or k141_567_6 or k141_598_16 or k141_81_9 or (k141_241_35 and k141_598_16 and k141_81_9)
   MetaNetX MNXR101426

4. Murein D,D-carboxypeptidase (murein5px4p) (periplasm), EC 3.4.16.4
   H2O + Two disacharide linked murein units, pentapeptide crosslinked tetrapeptide (A2pm->D-ala) (middle of chain) => D-Alanine + Two disacharide linked murein units, tetrapeptide corsslinked tetrapeptide (A2pm->D-ala) (middle of chain)  (periplasm)
   Genes: k141_565_46
   MetaNetX MNXR143206

5. Murein crosslinking transpeptidase 1B:(A2pm->A2pm) (periplasm)
   Two linked disacharide pentapeptide murein units (uncrosslinked, middle of chain) => D-Alanyl-D-alanine + Two disacharide linked murein units, pentapeptide corsslinked tripeptide (A2pm->A2pm) (middle of chain)  (periplasm)
   Genes: k141_182_16 or k141_598_16 or k141_81_9
   MetaNetX MNXR143204

6. Murein D,D-carboxypeptidase (murein5p5p) (periplasm), EC 3.4.16.4
   H2O + Two linked disacharide pentapeptide murein units (uncrosslinked, middle of chain) => D-Alanine + Two linked disacharide pentapeptide and tetrapeptide murein units (uncrosslinked, middle of chain)  (periplasm)
   Genes: k141_565_46
   MetaNetX MNXR101431

7. Murein D,D-carboxypeptidase (murein5p4p) (periplasm), EC 3.4.16.4
   H2O + Two linked disacharide pentapeptide and tetrapeptide murein units (uncrosslinked, middle of chain) => D-Alanine + Two linked disacharide tetrapeptide murein units (uncrosslinked, middle of chain)  (periplasm)
   Genes: k141_565_46
   MetaNetX MNXR143208

8. Murein polymerizing transglycosylase 2 (three linked units)
   Two linked disacharide pentapeptide murein units (uncrosslinked, middle of chain) [periplasm] + Undecaprenyl-diphospho-N-acetylmuramoyl-(N-acetylglucosamine)-L-ala-D-glu-meso-2,6-diaminopimeloyl-D-ala-D-ala [cytosol] => H+ [cytosol] + Three linked disacharide pentapeptide murein units (uncrosslinked, middle of chain) [periplasm] + Undecaprenyl diphosphate [cytosol]
   Genes: k141_241_39 or k141_79_28 or k141_81_9 or (k141_79_28 and k141_81_9)
   MetaNetX MNXR143250

9. Murein crosslinking transpeptidase 1A:(A2pm->D-ala) (periplasm)
   Three linked disacharide pentapeptide murein units (uncrosslinked, middle of chain) => 2 D-Alanine + Three disacharide linked murein units (pentapeptide crosslinked tetrapeptide (A2pm->D-ala) tetrapeptide corsslinked tetrapeptide (A2pm->D-ala)) (middle of chain)  (periplasm)
   Genes: k141_182_16 or k141_241_35 or k141_567_6 or k141_598_16 or k141_81_9 or (k141_241_35 and k141_598_16 and k141_81_9)
   MetaNetX MNXR143205

10. Murein D,D-carboxypeptidase (murein5px4px4p) (periplasm), EC 3.4.16.4
   H2O + Three disacharide linked murein units (pentapeptide crosslinked tetrapeptide (A2pm->D-ala) tetrapeptide corsslinked tetrapeptide (A2pm->D-ala)) (middle of chain) => D-Alanine + Three disacharide linked murein units (tetrapeptide crosslinked tetrapeptide (A2pm->D-ala) & tetrapeptide corsslinked tetrapeptide (A2pm->D-ala)) (middle of chain)  (periplasm)
   Genes: k141_565_46
   MetaNetX MNXR143207

Genes: k141_182_16, k141_241_35, k141_567_6, k141_598_16, k141_81_9, k141_565_46, k141_241_36, k141_241_39, k141_79_28